One subsystem of AGORA2 Enterococcus faecalis ERV72, a genome-scale metabolic model of Enterococcus faecalis ERV72, version 2.01: 13 reactions and 18 genes.

- L-aspartate + ATP → 4-Phospho-L-aspartate + ADP in the cytosol. aspartate kinase, irreversible, encoded by 1134796.3.455.peg.
- L-Aspartate 4-semialdehyde + NADP+ + phosphate ⇌ 4-Phospho-L-aspartate + H+ + NADPH in the cytosol. aspartate-semialdehyde dehydrogenase (EC 1.2.1.11), encoded by 1134796.3.1946_2.peg.
- Choline + NAD+ → betaine aldehyde + H+ + NADH in the cytosol. choline dehydrogenase (EC 1.1.1.-, 1.1.1.1), encoded by WP_002382342.1 or HMPREF1339_RS05860 or HMPREF1339_RS10900 or WP_002359028.1 or HMPREF1339_RS17010.
- Hydrogen sulfide + L-serine → L-cysteine + H2O in the cytosol. L-Serine hydro-lyase (adding homocysteine), encoded by HMPREF1339_RS09125.
- S-Aminomethyldihydrolipoylprotein + 5,6,7,8-Tetrahydrofolate → Dihydrolipolprotein + 5,10-Methylenetetrahydrofolate + Ammonium in the cytosol. glycine cleavage complex (EC 2.1.2.10), encoded by (HMPREF1339_RS07850 and unknown gene) or (HMPREF1339_RS10210 or WP_002369276.1).
- Dihydrolipolprotein + NAD+ → H+ + Lipoylprotein + NADH in the cytosol. glycine-cleavage complex (EC 1.8.1.4), encoded by (unknown gene and HMPREF1339_RS07850) or (unknown gene and HMPREF1339_RS07850 and unknown gene).
- L-serine + 5,6,7,8-Tetrahydrofolate → Glycine + H2O + 5,10-Methylenetetrahydrofolate in the cytosol. glycine hydroxymethyltransferase, encoded by 1134796.3.358.peg.
- L-homoserine + NAD+ ⇌ L-Aspartate 4-semialdehyde + H+ + NADH in the cytosol. homoserine dehydrogenase (NADH) (EC 1.1.1.3), encoded by 1134796.3.1779.peg.
- L-homoserine + NADP+ ⇌ L-Aspartate 4-semialdehyde + H+ + NADPH in the cytosol. homoserine dehydrogenase (NADPH) (EC 1.1.1.3), encoded by 1134796.3.1779.peg.
- ATP + L-homoserine → ADP + H+ + O-phosphonato-L-homoserine(2-) in the cytosol. homoserine kinase (EC 2.7.1.39), encoded by 1134796.3.1781_6.peg.
- H2O + O-phosphonato-L-homoserine(2-) → phosphate + L-threonine in the cytosol. Threonine Synthase (EC 4.2.3.1), encoded by 1134796.3.1780.peg.
- 3-Phospho-D-glycerate + NAD+ ⇌ 3-phosphonatooxypyruvate(3-) + H+ + NADH in the cytosol. 3-Phospho-D-glycerateNAD+ 2-oxidoreductase (EC 1.1.1.95), encoded by 1134796.3.2216.peg or 1134796.3.2614.peg.
- Pyruvate + L-serine ⇌ L-alanine + 3-hydroxypyruvate in the cytosol. serine-pyruvate aminotransferase (EC 2.6.1.51), encoded by HMPREF1339_RS18150 and HMPREF1339_RS18150.

Genes: 1134796.3.1946_2.peg, 1134796.3.455.peg, WP_002382342.1, HMPREF1339_RS05860, HMPREF1339_RS10900, WP_002359028.1, HMPREF1339_RS17010, HMPREF1339_RS09125, HMPREF1339_RS07850, HMPREF1339_RS10210, WP_002369276.1, 1134796.3.358.peg, 1134796.3.1779.peg, 1134796.3.1781_6.peg, 1134796.3.2216.peg, 1134796.3.2614.peg, HMPREF1339_RS18150, 1134796.3.1780.peg

Subsystem: Glycine, serine, alanine, and threonine metabolism